Pyruvate metabolism in an organism or community that the file does not name
Subsystem of bin13.mdl (vicru93/Community-scale-metabolic-modelling-in-AD), a genome-scale metabolic model of an organism or community that the file does not name. It holds 7 reactions and 14 genes.
The model file names no subsystems; reactions are grouped by the subsystem or pathway that their identifiers have in BiGG, VMH, KEGG or MetaCyc, so a group may be only a fragment of its pathway.

reaction | equation | compartment | EC | gene rule | PMID
(S)-Malate:NADP+ oxidoreductase(oxaloacetate-decarboxylating) | NADP + L-Malate → NADPH + CO2 + Pyruvate | cytosol | 1.1.1.40 | bin13.fa_assembly.RAST.CDS.781_mRNA and bin13.fa_assembly.RAST.CDS.781 | -
ATP:pyruvate,phosphate phosphotransferase | ATP + Phosphate + Pyruvate → PPi + AMP + Phosphoenolpyruvate + 2 H+ | cytosol | 2.7.9.1 | bin13.fa_assembly.RAST.CDS.1899 and bin13.fa_assembly.RAST.CDS.1454_mRNA and bin13.fa_assembly.RAST.CDS.1899_mRNA and bin13.fa_assembly.RAST.CDS.1454 | -
Acetyl-CoA:formate C-acetyltransferase | CoA + Pyruvate → Acetyl-CoA + Formate | cytosol | 2.3.1.54 | bin13.fa_assembly.RAST.CDS.522_mRNA and bin13.fa_assembly.RAST.CDS.522 | -
(R)-Lactate:NAD+ oxidoreductase | NADH + Pyruvate + H+ → NAD + D-Lactate | cytosol | 1.1.1.28 | - | -
Dihydrolipoamide:NAD+ oxidoreductase | NAD + Dihydrolipoamide ⇌ NADH + H+ + Lipoamide | cytosol | 1.8.1.4 | bin13.fa_assembly.RAST.CDS.1378 and bin13.fa_assembly.RAST.CDS.143_mRNA and bin13.fa_assembly.RAST.CDS.143 and bin13.fa_assembly.RAST.CDS.1378_mRNA | -
(R)-S-Lactoylglutathione methylglyoxal-lyase (isomerizing) | (R)-S-Lactoylglutathione ⇌ GSH + 2-Oxopropanal | cytosol | 4.4.1.5 | bin13.fa_assembly.RAST.CDS.1427 and bin13.fa_assembly.RAST.CDS.1427_mRNA | -
diphosphate:oxaloacetate carboxy-lyase (transphosphorylating;phosphoenolpyruvate-forming) | PPi + Oxaloacetate → Phosphate + CO2 + Phosphoenolpyruvate | cytosol | 4.1.1.38 | - | -